Nitrogen metabolism in an organism or community that the file does not name
Subsystem of SRR9222089.asm1 (Gibbons-Lab/2021_microbiome_course_data), a genome-scale metabolic model of an organism or community that the file does not name. It holds 16 reactions and 11 genes.
The model file names no subsystems; reactions are grouped by the subsystem or pathway that their identifiers have in BiGG, VMH, KEGG or MetaCyc, so a group may be only a fragment of its pathway.

1. Agmatine deaminase, EC 3.5.3.12
   Agmatine + H2O => N-Carbamoylputrescine + Ammonium  (cytosol)
   Genes: k141_418_68

2. N-carbamoylputrescine amidohydrolase
   N-Carbamoylputrescine + 2 H2O + H+ => Bicarbonate + Ammonium + Putrescine  (cytosol)
   Genes: k141_418_69

3. Urea carboxylase, EC 6.3.4.6
   ATP + Bicarbonate + Urea <=> ADP + Allophanate + H+ + Phosphate  (cytosol)
   Genes: k141_349_136

4. Allophanate hydrolase, EC 3.5.1.54
   Allophanate + H2O + 3 H+ => 2 CO2 + 2 Ammonium  (cytosol)
   Genes: k141_349_136

5. Allantoinase, EC 3.5.2.5
   Allantoin + H2O => Allantoate + H+  (cytosol)
   Genes: k141_90_168

6. Glycine cleavage system, cytosol, EC 1.4.4.2, 1.8.1.4, 2.1.2.10
   CO2 + 5,10-Methylenetetrahydrofolate + NADH + Ammonium => Glycine + NAD+ + 5,6,7,8-Tetrahydrofolate  (cytosol)
   Genes: k141_373_50

7. NADH:flavorubredoxin oxidoreductase, EC 1.7.1.14
   H+ + NADH + 2 Nitric oxide => H2O + Nitrous oxide + NAD+  (cytosol)
   Genes: k141_143_69 and k141_503_46

8. Nitrous oxide reductase (nadh), EC 1.7.99.6
   H+ + Nitrous oxide + NADH => H2O + Nitrogen + NAD+  (cytosol)
   Genes: k141_402_8

9. Nitrite Reductase (NADPH), EC 1.7.1.4
   5 H+ + 3 NADPH + Nitrite => 2 H2O + 3 NADP+ + Ammonium  (cytosol)
   Genes: k141_503_46

10. Nitrite Reductase (Ubiquinole-8, periplasm)
   2 H+ [periplasm] + Nitrite [periplasm] + 3 Ubiquinol-8 [cytosol] => 2 H2O [periplasm] + Ammonium [periplasm] + 3 Ubiquinone-8 [cytosol]
   Genes: k141_393_82

11. Nitrite Reductase (Menaquinole-8, periplasm)
   2 H+ [periplasm] + 3 Menaquinol 8 [cytosol] + Nitrite [periplasm] => 2 H2O [periplasm] + 3 Menaquinone 8 [cytosol] + Ammonium [periplasm]
   Genes: k141_393_82

12. Nitrite reductase (NADH)
   4 H+ + 3 NADH + Nitrite => H2O + 3 NAD+ + Ammonium hydroxide  (cytosol)
   Genes: k141_503_46

13. Nitrite reductase (NADPH), EC 1.7.1.4
   4 H+ + 3 NADPH + Nitrite => H2O + 3 NADP+ + Ammonium hydroxide  (cytosol)
   Genes: k141_503_46

14. Ureidoglycolate hydrolase, EC 3.5.1.116, 3.5.3.19
   H2O + 2 H+ + (-)-Ureidoglycolate => CO2 + Glyoxylate + 2 Ammonium  (cytosol)

15. Glutamate dehydrogenase (NAD), EC 1.4.1.2, 1.4.1.3, 1.4.1.4
   L-Glutamate + H2O + NAD+ <=> 2-Oxoglutarate + 2 H+ + NADH + Ammonia  (cytosol)
   Genes: k141_567_111

16. L-glutamate ferredoxin oxidoreductase, EC 1.4.7.1
   2-Oxoglutarate + 2 Reduced ferredoxin + L-Glutamine + 2 H+ => 2 Oxidized ferredoxin + 2 L-Glutamate  (cytosol)
   Genes: k141_373_35

Genes: k141_418_68, k141_90_168, k141_349_136, k141_418_69, k141_567_111, k141_373_35, k141_373_50, k141_402_8, k141_143_69, k141_503_46, k141_393_82